The Consensus Genome-Scale Metabolic Model of Yeast (rpazuki/Organisms-Of-Interest): Reactions with no subsystem (part 10 of 11)
Organism: an organism or community that the file does not name
2073 reactions and 842 genes.

reaction | equation | compartment | EC | gene rule | PMID
Phosphatidylinositol N-acetylglucosaminyltransferase subunit GPI19 (GPI-GlcNAc transferase complex subunit GPI19) (GPI-GnT subunit GPI19) (EC 2.4.1.198) | UDP-N-acetyl-alpha-D-glucosamine + 1-phosphatidyl-1D-myo-inositol ⇌ H+ + UDP + G00143 | endoplasmic reticulum | 2.4.1.198 | YDR437W and YGR216C and YPL076W and YPL175W | -
Alpha-1,3/1,6-mannosyltransferase ALG2 (EC 2.4.1.132) (EC 2.4.1.257) (Asparagine-linked glycosylation protein 2) (GDP-Man:Man(1)GlcNAc(2)-PP-Dol alpha-1,3-mannosyltransferase) (GDP-Man:Man(1)GlcNAc(2)-PP-dolichol mannosyltransferase) (GDP-Man:Man(2)GlcNAc(2)-PP-Dol alpha-1,6-mannosyltransferase) | GDP-alpha-D-mannose + G00003 ⇌ H+ + GDP + G00004 | endoplasmic reticulum | 2.4.1.132, 2.4.1.257 | YGL065C | -
GDP-D-mannose:D-Man-alpha-(1->3)-D-Man-beta-(1->4)-D-GlcNAc-beta-(1->4)-D-GlcNAc-diphosphodolichol alpha-6-mannosyltransferase | GDP-alpha-D-mannose + G00004 ⇌ H+ + GDP + G00005 | endoplasmic reticulum | 2.4.1.132, 2.4.1.257 | YGL065C | -
GDP-mannose:glycolipid 1,2-alpha-D-mannosyltransferase | 2 GDP-alpha-D-mannose + G00005 ⇌ 2 H+ + 2 GDP + G10526 | endoplasmic reticulum | 2.4.1.131 | YNL048W | -
GDP-mannose:glycolipid 1,2-alpha-D-mannosyltransferase | 2 GDP-alpha-D-mannose + G10526 ⇌ 2 H+ + 2 GDP + G00006 | endoplasmic reticulum | 2.4.1.131 | YNL048W | -
2-O-(6-phospho-alpha-D-mannosyl)-D-glycerate 6-phosphomannohydrolase | H2O + 2-O-(6-phospho-alpha-D-mannosyl)-D-glycerate → D-mannose 6-phosphate + D-Glycerate | vacuole | 3.2.1.24 | YGL156W | -
D-mannose 6-phosphate transport | D-mannose 6-phosphate [cytoplasm] ⇌ D-mannose 6-phosphate [vacuole] | several | - | - | -
Alpha-mannosidase (EC 3.2.1.24) (Alpha-D-mannoside mannohydrolase) | H2O + alpha-D-mannoside → alpha-D-mannopyranose + non glycosylated sugar acceptor | vacuole | 3.2.1.24 | YGL156W | -
Putative lipoate-protein ligase A (EC 6.3.1.20) (Altered inheritance rate of mitochondria protein 22) | ATP + H+ + (R)-Lipoate → diphosphate + Lipoyl-AMP | cytoplasm | 6.3.1.20 | YJL046W | -
[lipoyl-carrier protein]-L-lysine:lipoate ligase (AMP-forming) | ATP + (R)-Lipoate + Apoprotein → AMP + diphosphate + Protein N6-(lipoyl)lysine | cytoplasm | 6.3.1.20 | YJL046W | -
succinate:NAD+ oxidoreductase | fumarate + H+ + NADH → NAD + succinate | mitochondrion | 1.3.1.6 | YJR051W or YJR051W | -
nucleoside-triphosphate diphosphohydrolase | H2O + ribonucleoside 5'-triphosphate → diphosphate + H+ + ribonucleoside 5'-phosphate | cytoplasm | 3.6.1.9 | YJR069C | -
Inosine triphosphate pyrophosphatase (ITPase) (Inosine triphosphatase) (EC 3.6.1.9) (Hydroxylaminopurine sensitivity protein 1) (Non-canonical purine NTP pyrophosphatase) (Non-standard purine NTP pyrophosphatase) (Nucleoside-triphosphate diphosphatase) (Nucleoside-triphosphate pyrophosphatase) (NTPase) | H2O + 2'-deoxyribonucleoside 5'-triphosphate ⇌ diphosphate + H+ + 2'-deoxyribonucleoside 5'-phosphate | cytoplasm | 3.6.1.9 | YJR069C | -
superoxide:superoxide oxidoreductase | 2 H+ + 2 superoxide ⇌ hydrogen peroxide + oxygen | cytoplasm | 1.15.1.1 | YJR104C | -
acyl-CoA:sn-glycerol-3-phosphate 1-O-acyltransferase | Acyl-CoA + 1-acyl-sn-glycerol 3-phosphate ⇌ CoA + 1,2-diacyl-sn-glycerol 3-phosphate | endoplasmic reticulum | 2.3.1.51 | YPR139C | -
diphthine:ammonia ligase (AMP-forming) | ammonium + ATP + Peptide diphthine → AMP + diphosphate + H+ + Peptide diphthamide | cytoplasm | 6.3.1.14 | YLR143W | -
8-oxo-dGTP diphosphohydrolase | H+ + H2O + 8-oxo-dGTP ⇌ diphosphate + 8-oxo-dGMP | peroxisome | 3.6.1.55 | YLR151C | -
ATP:D-fructose 6-phosphotransferase | ATP + beta-D-Fructose → ADP + H+ + beta-D-Fructose 6-phosphate | cytoplasm | 2.7.1.1 | YLR446W | -
2-Propyn-1-al:NAD+ oxidoreductase | H2O + NAD + 2-Propynal ⇌ 2 H+ + NADH + Propynoate | cytoplasm | 1.2.1.3 | YMR110C | -
D-Glucuronolactone:NAD+ oxidoreductase | 2 H2O + NAD + D-Glucuronolactone ⇌ 3 H+ + NADH + D-Glucarate | cytoplasm | 1.2.1.3 | YMR110C | -
D-Glucarate hydro-lyase | D-Glucarate → H2O + 5-dehydro-4-deoxy-D-glucarate | cytoplasm | 4.2.1.40 | Fusarium_graminearum@Seq_6521 | -
D-glucarate hydro-lyase | D-Glucarate ⇌ H2O + 2-dehydro-3-deoxy-D-glucarate | cytoplasm | 2.1.4.1 | Fusarium_graminearum@Seq_6521 | -
4-Trimethylammoniobutanal:NAD+ 1-oxidoreductase; 4-Trimethylammoniobutanal:NAD+ oxidoreductase | H2O + NAD + 4-Trimethylammoniobutanal ⇌ H+ + NADH + 4-Trimethylammoniobutanoate | cytoplasm | 1.2.1.3 | YMR110C | -
3alpha,7alpha-Dihydroxy-5beta-cholestan-26-al:NAD+ oxidoreductase | H2O + NAD + 3alpha,7alpha-Dihydroxy-5beta-cholestan-26-al ⇌ 2 H+ + NADH + 3alpha,7alpha-Dihydroxy-5beta-cholestanate | cytoplasm | 1.2.1.3 | YMR110C | -
Fatty aldehyde dehydrogenase HFD1 (EC 1.2.1.3) | H2O + trans-3-Chloroallyl aldehyde ⇌ 2 H+ + trans-3-Chloroacrylic acid | cytoplasm | 1.2.1.3 | YMR110C | -
Fatty aldehyde dehydrogenase HFD1 (EC 1.2.1.3) | H2O + cis-3-Chloroallyl aldehyde ⇌ 2 H+ + cis-3-Chloroacrylic acid | cytoplasm | 1.2.1.3 | YMR110C | -
Chloroacetaldehyde:NAD+ oxidoreductase | H2O + NAD + Chloroacetaldehyde ⇌ H+ + NADH + Chloroacetic acid | cytoplasm | 1.2.1.3 | YMR110C | -
Chloroacetic acid halidohydrolase | H2O + Chloroacetic acid → H+ + chloride + glycolate | cytoplasm | 3.8.1.2, 3.8.1.3 | Fusarium_graminearum@Seq_1642 or Fusarium_graminearum@Seq_7832 or Xylona_heveae@Seq_6569 | -
Aldehyde:NAD+ oxidoreductase | H2O + NAD + Perillyl aldehyde ⇌ H+ + NADH + Perillic acid | cytoplasm | 1.2.1.3 | YMR110C | -
farnesal:NAD+ oxidoreductase | H2O + NAD + 2-trans,6-trans-Farnesal ⇌ H+ + NADH + Farnesoic acid | cytoplasm | 1.2.1.3 | YMR110C | -
Probable phospholipid-transporting ATPase DNF3 (EC 3.6.3.1) (Aminophospholipid translocase) (APT) (Phospholipid translocase) (PLT) | H2O [endoplasmic reticulum membrane] + ATP [endoplasmic reticulum membrane] + phospholipid [endoplasmic reticulum membrane] → H+ [endoplasmic reticulum membrane] + phosphate [endoplasmic reticulum membrane] + phospholipid [Golgi membrane] + ADP [endoplasmic reticulum membrane] | several | 3.6.3.1 | YMR162C or YMR162C | -
Putative esterase YMR210W (EC 3.1.1.-) | H2O + 1-oleoyl-sn-glycerol → glycerol + H+ + oleate | cytoplasm | 3.1.1.- | YMR210W | -
Iron sulfur cluster assembly protein 2, mitochondrial (Iron sulfur cluster scaffold protein 2) | S-sulfanyl-[L-cysteine desulfurase] + [disordered-form [Fe-S] cluster scaffold protein] → S-sulfanyl-[cysteine desulfurase]-[disordered-form scaffold protein] complex | mitochondrion | - | YPL135W | -
[1,4-(N-Acetyl-beta-D-glucosaminyl)]n glycanohydrolase | chitin + H2O ⇌ N-Acetyl-D-glucosamine | cytoplasm | 3.2.1.14 | YDR371W or YLR286C | -
Polyphosphate phosphohydrolase | H2O + polyphosphate ⇌ H+ + 2 phosphate | cytoplasm | 3.6.1.10, 3.6.1.-, 3.6.1.11 | YHR201C or YDR452W | -
Iron-sulfur clusters transporter ATM1, mitochondrial | ATP [mitochondrion] + H2O [mitochondrion] + porphyrin [mitochondrion] ⇌ ADP [mitochondrion] + H+ [mitochondrion] + phosphate [mitochondrion] + porphyrin [cytoplasm] | several | - | YMR301C | -
UDP-N-acetylglucosamine transporter YEA4 | UDP-N-acetyl-alpha-D-glucosamine [endoplasmic reticulum] ⇌ UDP-N-acetyl-alpha-D-glucosamine [Golgi] | several | - | YEL004W | -
UDP-N-acetyl-alpha-D-glucosamine transport | UDP-N-acetyl-alpha-D-glucosamine [cytoplasm] ⇌ UDP-N-acetyl-alpha-D-glucosamine [Golgi] | several | - | - | -
glycerol 2-phosphate(2-) transport | glycerol 2-phosphate(2-) [extracellular] ⇌ glycerol 2-phosphate(2-) [cytoplasm] | several | - | - | -
Glycerol-2-phosphate phosphohydrolase | H2O + glycerol 2-phosphate(2-) → glycerol + phosphate | cytoplasm | 3.1.3.19 | - | -
L-Threonine phosphate transport in via proton symport | H+ [extracellular] + O-phospho-L-threonine [extracellular] ⇌ H+ [cytoplasm] + O-phospho-L-threonine [cytoplasm] | several | - | - | -
acid phosphatase / phosphotransferase | H2O + O-phospho-L-threonine → L-threonine + phosphate | cytoplasm | 3.1.3.- | - | -
Guanosine transport via proton symport | H+ [extracellular] + guanosine 2'-monophosphate [extracellular] ⇌ H+ [cytoplasm] + guanosine 2'-monophosphate [cytoplasm] | several | - | - | -
alkaline phosphatase | H2O + guanosine 2'-monophosphate → guanosine + phosphate | cytoplasm | 3.1.3.- | - | -
Guanosine transport via proton symport(for 3'-GMP) | H+ [extracellular] + 3'-GMP [extracellular] ⇌ H+ [cytoplasm] + 3'-GMP [cytoplasm] | several | - | - | -
Guanosine 3'-phosphate phosphohydrolase | H2O + 3'-GMP → guanosine + phosphate | cytoplasm | 3.1.3.6 | - | -
2-Phosphoglycolate transport in/out via proton symport | H+ [extracellular] + 2-phosphoglycolate [extracellular] ⇌ H+ [cytoplasm] + 2-phosphoglycolate [cytoplasm] | several | - | - | -
2-phosphoglycolate phosphohydrolase | H2O + 2-phosphoglycolate → phosphate + glycolate | cytoplasm | 3.1.3.18 | Fusarium_graminearum@Seq_9559 | -
cysteamine S-phosphate transport via proton symport | cysteamine S-phosphate [extracellular] ⇌ cysteamine S-phosphate [cytoplasm] | several | - | - | -
alkaline phosphatase | H2O + cysteamine S-phosphate → phosphate + cysteamine | cytoplasm | 3.1.3.- | - | -
Cysteamine:oxygen oxidoreductase | oxygen + cysteamine → H+ + hypotaurine | cytoplasm | 1.13.11.19 | - | -
hypotaurine:NAD+ oxidoreductase | H2O + NAD + hypotaurine → H+ + NADH + taurine | cytoplasm | 1.8.1.3 | - | -
taurine transport | taurine [cytoplasm] ⇌ taurine [extracellular] | several | - | - | 8293962
Cysteamine transport via proton antiport | H+ [extracellular] + cysteamine [extracellular] ⇌ H+ [cytoplasm] + cysteamine [cytoplasm] | several | - | - | -
Uridine 2'-phosphate transport in via proton symport | H+ [extracellular] + uridine 2'-phosphate [extracellular] ⇌ H+ [cytoplasm] + uridine 2'-phosphate [cytoplasm] | several | - | - | -
alkaline phosphatase | H2O + uridine 2'-phosphate → phosphate + uridine | cytoplasm | 3.1.3.- | - | -
3'-UMP transport in via proton symport | H+ [extracellular] + 3'-UMP [extracellular] ⇌ H+ [cytoplasm] + 3'-UMP [cytoplasm] | several | - | - | -
Uridine 3'-monophosphate phosphohydrolase | H2O + 3'-UMP → phosphate + uridine | cytoplasm | 3.1.3.6 | - | -
Gly-Met transport via proton symport | H+ [extracellular] + Gly-Met [extracellular] ⇌ H+ [cytoplasm] + Gly-Met [cytoplasm] | several | - | YKR093W or YJR152W or YJR152W or YKR093W or YJR152W or YKR093W or YKR093W | -
Gly-Met transport via proton symport | H+ [cytoplasm] + Gly-Met [cytoplasm] ⇌ H+ [vacuole] + Gly-Met [vacuole] | several | - | - | -
dipeptidase | H2O + Gly-Met → L-methionine + L-glycine | vacuole | 3.4.13.18 | - | -
N-phosphocreatine transport | H+ [extracellular] + N-phosphocreatine [extracellular] ⇌ H+ [cytoplasm] + N-phosphocreatine [cytoplasm] | several | - | - | -
R07420 | N-phosphocreatine → phosphate + creatinine | cytoplasm | - | - | -
creatinine transport | H+ [extracellular] + creatinine [extracellular] ⇌ H+ [cytoplasm] + creatinine [cytoplasm] | several | - | - | -
L-arginine phosphate transport in/out via proton symport | H+ [extracellular] + N(omega)-phospho-L-arginine [extracellular] ⇌ H+ [cytoplasm] + N(omega)-phospho-L-arginine [cytoplasm] | several | - | - | -
Tripolyphosphate transport in via proton symport | H+ [extracellular] + triphosphate [extracellular] ⇌ H+ [cytoplasm] + triphosphate [cytoplasm] | several | - | - | -
Triphosphate phosphohydrolase | H2O + triphosphate → diphosphate + phosphate | cytoplasm | 3.6.1.25 | YHR201C or YDR452W | -
Cytidine- 2'- Monophosphate transport in via proton symport | H+ [extracellular] + cytidine 2'-phosphate [extracellular] ⇌ H+ [cytoplasm] + cytidine 2'-phosphate [cytoplasm] | several | - | - | -
alkaline phosphatase | H2O + cytidine 2'-phosphate → cytidine + phosphate | cytoplasm | 3.1.3.- | - | -
2',3'-Cyclic UMP transport in via proton symport | H+ [extracellular] + 2',3'-cyclic UMP [extracellular] ⇌ H+ [cytoplasm] + 2',3'-cyclic UMP [cytoplasm] | several | - | - | -
cyclic phosphodiesterase | H2O + 2',3'-cyclic UMP → H+ + uridine 2'-phosphate | cytoplasm | 3.1.4.37 | - | -
3AMP transport via diffusion (extracellular to periplasm) | 3'-AMP [extracellular] ⇌ 3'-AMP [cytoplasm] | several | - | - | -
adenosine 3'-phosphate phosphohydrolase | H2O + 3'-AMP → adenosine + phosphate | cytoplasm | 3.1.3.6 | - | -
Palatinose transport in via proton symport | H+ [extracellular] + 6-O-alpha-D-glucopyranosyl-D-fructofuranose [extracellular] ⇌ H+ [cytoplasm] + 6-O-alpha-D-glucopyranosyl-D-fructofuranose [cytoplasm] | several | - | - | -
alpha-glucosidase | H2O + 6-O-alpha-D-glucopyranosyl-D-fructofuranose → D-fructose + D-glucose | cytoplasm | 3.2.1.20 | - | -
Acetylcysteine transport via proton symport | H+ [extracellular] + N-acetyl-L-cysteine [extracellular] ⇌ H+ [cytoplasm] + N-acetyl-L-cysteine [cytoplasm] | several | - | - | -
etrathionate transport via diffusion | tetrathionate [extracellular] ⇌ tetrathionate [cytoplasm] | several | - | - | -
thiosulfate:ferricytochrome-c oxidoreductase | 2 ferricytochrome c [mitochondrion] + tetrathionate [cytoplasm] ⇌ 2 ferrocytochrome c [mitochondrion] + 2 thiosulfate [cytoplasm] | several | 1.8.2.2 | - | -
thiosulfate transport | thiosulfate [extracellular] ⇌ thiosulfate [cytoplasm] | several | - | - | -
thiosulfate transport | thiosulfate [cytoplasm] ⇌ thiosulfate [mitochondrion] | several | - | - | -
5-Dehydro-D-gluconate transport via proton symport | H+ [extracellular] + 5-dehydro-D-gluconate [extracellular] ⇌ H+ [cytoplasm] + 5-dehydro-D-gluconate [cytoplasm] | several | - | - | -
D-Gluconate:NADP+ 5-oxidoreductase | H+ + NADPH + 5-dehydro-D-gluconate → NADP(+) + D-gluconate | cytoplasm | 1.1.1.-, 1.1.1.69 | Fusarium_graminearum@Seq_6040 or Fusarium_graminearum@Seq_9093 | -
ATP:D-Gluconate 6-phosphotransferase | ATP + D-gluconate → 6-phospho-D-gluconate + ADP + H+ | cytoplasm | 2.7.1.12 | YDR248C or YDR248C | -
6-Phospho-D-gluconate transport in/out via proton symport | H+ [extracellular] + 6-phospho-D-gluconate [extracellular] ⇌ 6-phospho-D-gluconate [cytoplasm] + H+ [cytoplasm] | several | - | - | -
ATP:D-Gluconate 6-phosphotransferase | 6-phospho-D-gluconate + ADP + H+ → ATP + D-gluconate | cytoplasm | 2.7.1.12 | - | -
6-phosphogluconate phosphatase | 6-phospho-D-gluconate → phosphate + D-gluconate | cytoplasm | 3.1.3.-, 3.1.3.2, 3.1.3.29 | - | -
ala-L-asp-L transport via proton symport | H+ [extracellular] + Ala-Asp [extracellular] ⇌ H+ [cytoplasm] + Ala-Asp [cytoplasm] | several | - | YKR093W or YJR152W or YJR152W or YKR093W or YJR152W or YKR093W or YKR093W | -
ala-L-asp-L transport via proton symport | H+ [cytoplasm] + Ala-Asp [cytoplasm] ⇌ H+ [vacuole] + Ala-Asp [vacuole] | several | - | - | -
dipeptidase | H2O + Ala-Asp → L-aspartate + L-alanine | vacuole | 3.4.13.18 | - | -
L-aspartate transport | H+ [vacuole] + L-aspartate [vacuole] → H+ [cytoplasm] + L-aspartate [cytoplasm] | several | - | YBL089W | 11274162
2',3'-Cyclic CMP transport in via proton symport | H+ [extracellular] + 2',3'-cyclic CMP [extracellular] ⇌ H+ [cytoplasm] + 2',3'-cyclic CMP [cytoplasm] | several | - | - | -
cyclic phosphodiesterase | H2O + 2',3'-cyclic CMP → H+ + cytidine 2'-phosphate | cytoplasm | 3.1.4.37 | - | -
alpha-Methyl-D-glucoside transport via proton symport | H+ [extracellular] + methyl alpha-D-glucopyranoside [extracellular] ⇌ H+ [cytoplasm] + methyl alpha-D-glucopyranoside [cytoplasm] | several | - | - | -
D-tagatose uptake via diffusion | D-tagatose [extracellular] ⇌ D-tagatose [cytoplasm] | several | - | YHR096C or YHR096C | -
ATP:D-tagatose 6-phosphotransferase | ATP + D-tagatose → ADP + H+ + D-tagatofuranose 6-phosphate | cytoplasm | 2.7.1.101 | - | -
Ala-Gln transport via proton symport | H+ [extracellular] + Ala-Gln [extracellular] ⇌ H+ [cytoplasm] + Ala-Gln [cytoplasm] | several | - | YKR093W or YJR152W or YJR152W or YKR093W or YJR152W or YKR093W or YKR093W | -
Ala-Gln transport via proton symport | H+ [cytoplasm] + Ala-Gln [cytoplasm] ⇌ H+ [vacuole] + Ala-Gln [vacuole] | several | - | - | -
cytosol nonspecific dipeptidase | H2O + Ala-Gln → L-glutamine + L-alanine | vacuole | 3.4.13.18 | - | -
Maltodextrin glucosidase (maltotriose) | H2O + alpha-maltotriose → D-glucose + maltose | extracellular | 3.2.1.20 | - | -
maltose transport | H+ [extracellular] + maltose [extracellular] → H+ [cytoplasm] + maltose [cytoplasm] | several | - | YGR289C or YGR289C or YGR289C or YGR289C or YGR289C or YGR289C or YGR289C or YGR289C or YGR289C or YGR289C or YGR289C or YGR289C | 7483839
Ala-Thr transport via proton symport (extracellular to cytosol) | H+ [extracellular] + Ala-Thr [extracellular] ⇌ H+ [cytoplasm] + Ala-Thr [cytoplasm] | several | - | YKR093W or YJR152W or YJR152W or YKR093W or YJR152W or YKR093W or YKR093W | -
Ala-Thr transport via proton symport | H+ [cytoplasm] + Ala-Thr [cytoplasm] ⇌ H+ [vacuole] + Ala-Thr [vacuole] | several | - | - | -
Cytosol non-specific dipeptidase | H2O + Ala-Thr → L-alanine + L-threonine | vacuole | 3.4.13.18 | - | -
Gly-Asn transport via proton symport (extracellular to cytosol) | H+ [extracellular] + Gly-Asn [extracellular] ⇌ H+ [cytoplasm] + Gly-Asn [cytoplasm] | several | - | YKR093W or YJR152W or YJR152W or YKR093W or YJR152W or YKR093W or YKR093W | -
Gly-Asn transport via proton symport | H+ [cytoplasm] + Gly-Asn [cytoplasm] ⇌ H+ [vacuole] + Gly-Asn [vacuole] | several | - | - | -
Cytosol non-specific dipeptidase | H2O + Gly-Asn → L-asparagine + L-glycine | vacuole | 3.4.13.18 | - | -
glycerol 1-phosphate transport | glycerol 1-phosphate [extracellular] ⇌ glycerol 1-phosphate [cytoplasm] | several | - | - | -
glycerol-1-phosphate phosphohydrolase | H2O + glycerol 1-phosphate → glycerol + phosphate | cytoplasm | - | YIL053W | -
D-O-Phosphoserine transport in/out via proton symport | H+ [extracellular] + O-phosphonatooxy-D-serine(2-) [extracellular] ⇌ H+ [cytoplasm] + O-phosphonatooxy-D-serine(2-) [cytoplasm] | several | - | - | -
D-O-Phosphoserine phosphohydrolase | H2O + O-phosphonatooxy-D-serine(2-) ⇌ phosphate + D-Serine | cytoplasm | 3.1.3.3 | - | -
L-alanyl-L-glutamate transport in via proton symport | H+ [extracellular] + Ala-Glu [extracellular] ⇌ H+ [cytoplasm] + Ala-Glu [cytoplasm] | several | - | YKR093W or YJR152W or YJR152W or YKR093W or YJR152W or YKR093W or YKR093W | -
L-alanyl-L-glutamate transport in via proton symport | H+ [cytoplasm] + Ala-Glu [cytoplasm] ⇌ H+ [vacuole] + Ala-Glu [vacuole] | several | - | - | -
L-alanyl-gamma-L-glutamate peptidase | H2O + Ala-Glu → L-glutamate + L-alanine | vacuole | 3.4.13.18 | - | -
L-glutamate transport | H+ [vacuole] + L-glutamate [vacuole] → H+ [cytoplasm] + L-glutamate [cytoplasm] | several | - | YBL089W | 11274162
L-Cysteate transport via proton symport | H+ [extracellular] + L-cysteate [extracellular] ⇌ H+ [cytoplasm] + L-cysteate [cytoplasm] | several | - | - | -
L-cysteate bisulfite-lyase (deaminating) | H2O + L-cysteate → ammonium + pyruvate + sulphite | cytoplasm | 4.4.1.25 | - | -
L-cysteate bisulfite-lyase (deaminating) | H2O + L-cysteate → ammonium + H+ + pyruvate + sulphite | cytoplasm | 4.4.1.25 | Lachancea_cidri@Seq_4661 | -
2-Hydroxyethanesulfonate transport via proton symport | H+ [extracellular] + 2-hydroxyethane-1-sulfonate [extracellular] ⇌ H+ [cytoplasm] + 2-hydroxyethane-1-sulfonate [cytoplasm] | several | - | - | -
3-Oxalomalate transport via proton symport | H+ [extracellular] + 3-oxalomalate(3-) [extracellular] ⇌ H+ [cytoplasm] + 3-oxalomalate(3-) [cytoplasm] | several | - | - | -
Gly-Gln transport via proton symport | H+ [extracellular] + Gly-Gln [extracellular] ⇌ H+ [cytoplasm] + Gly-Gln [cytoplasm] | several | - | YKR093W or YJR152W or YJR152W or YKR093W or YJR152W or YKR093W or YKR093W | -
Gly-Gln transport via proton symport | H+ [cytoplasm] + Gly-Gln [cytoplasm] ⇌ H+ [vacuole] + Gly-Gln [vacuole] | several | - | - | -
Cytosol non-specific dipeptidase | H2O + Gly-Gln → L-glutamine + L-glycine | vacuole | 3.4.13.18 | - | -
N-Acetylmethionine transport via proton symport | H+ [extracellular] + N(alpha)-acetyl-L-methionine [extracellular] ⇌ H+ [cytoplasm] + N(alpha)-acetyl-L-methionine [cytoplasm] | several | - | - | -
Phosphotyrosine transport via proton symport | H+ [extracellular] + O(4)-phospho-L-tyrosine [extracellular] ⇌ H+ [cytoplasm] + O(4)-phospho-L-tyrosine [cytoplasm] | several | - | - | -
acid phosphatase / phosphotransferase | H2O + O(4)-phospho-L-tyrosine → L-tyrosine + phosphate | cytoplasm | - | - | -
Ala-His transport via proton symport | H+ [extracellular] + Ala-His [extracellular] ⇌ H+ [cytoplasm] + Ala-His [cytoplasm] | several | - | YKR093W or YJR152W or YJR152W or YKR093W or YJR152W or YKR093W or YKR093W | -
Ala-His transport via proton symport | H+ [cytoplasm] + Ala-His [cytoplasm] ⇌ H+ [vacuole] + Ala-His [vacuole] | several | - | - | -
Cytosol non-specific dipeptidase | H2O + Ala-His → L-histidine + L-alanine | vacuole | 3.4.13.18 | - | -
thymidine 3-monophosphate transport | thymidine 3'-monophosphate [extracellular] ⇌ thymidine 3'-monophosphate [cytoplasm] | several | - | - | -
deoxynucleotide 3'-phosphatase | H2O + thymidine 3'-monophosphate → phosphate + thymidine | cytoplasm | 3.1.3.34 | - | -
thymidine 5-monophosphate transport | thymidine 5'-monophosphate [extracellular] ⇌ thymidine 5'-monophosphate [cytoplasm] | several | - | - | -
nucleotide-specific phosphatase (thymidine 5'-monophosphate) | H2O + thymidine 5'-monophosphate → phosphate + thymidine | cytoplasm | - | - | -
Gly-Glu transport via proton symport (extracellular to cytosol) | H+ [extracellular] + Gly-Glu [extracellular] ⇌ H+ [cytoplasm] + Gly-Glu [cytoplasm] | several | - | YKR093W or YJR152W or YJR152W or YKR093W or YJR152W or YKR093W or YKR093W | -
Gly-Glu transport via proton symport (cytosol to vacuole) | H+ [cytoplasm] + Gly-Glu [cytoplasm] ⇌ H+ [vacuole] + Gly-Glu [vacuole] | several | - | - | -
cytosol nonspecific dipeptidase | H2O + Gly-Glu → L-glutamate + L-glycine | vacuole | 3.4.13.18 | - | -
23cGMP transport via diffusion (extracellular to periplasm) | 2',3'-cyclic GMP [extracellular] ⇌ 2',3'-cyclic GMP [cytoplasm] | several | - | - | -
cyclic phosphodiesterase | H2O + 2',3'-cyclic GMP → H+ + guanosine 2'-monophosphate | cytoplasm | 3.1.4.37 | - | -
carbamoyl phosphate nuclear transport via diffusion | carbamoyl phosphate [extracellular] ⇌ carbamoyl phosphate [cytoplasm] | several | - | - | -
Met-Ala transport via proton symport (extracellular to cytosol) | H+ [extracellular] + Met-Ala [extracellular] ⇌ H+ [cytoplasm] + Met-Ala [cytoplasm] | several | - | YKR093W or YJR152W or YJR152W or YKR093W or YJR152W or YKR093W or YKR093W | -
Met-Ala transport via proton symport (cytosol to vacuole) | H+ [cytoplasm] + Met-Ala [cytoplasm] ⇌ H+ [vacuole] + Met-Ala [vacuole] | several | - | - | -
O-Phospho-L-serine transport in via proton symport | H+ [extracellular] + 3-phospho-serine [extracellular] ⇌ 3-phospho-serine [cytoplasm] + H+ [cytoplasm] | several | - | - | -
Mannose 6-phosphate transport via diffusion (extracellular to periplasm) | D-mannose 6-phosphate [extracellular] ⇌ D-mannose 6-phosphate [cytoplasm] | several | - | - | -
D-mannitol-1-phosphate:DP+ 6-oxidoreductase | D-mannose 6-phosphate + H+ + NADPH → NADP(+) + D-mannitol 1-phosphate | cytoplasm | 1.3.99.3 | Fusarium_graminearum@Seq_6160 | -
O-Phosphoryl-Ethanolamine transport in via proton symport | H+ [extracellular] + O-phosphoethanolamine [extracellular] ⇌ H+ [cytoplasm] + O-phosphoethanolamine [cytoplasm] | several | - | YDR093W or YDR093W | -
O-phosphoethanolamine transport | H+ [cytoplasm] + O-phosphoethanolamine [cytoplasm] ⇌ H+ [endoplasmic reticulum] + O-phosphoethanolamine [endoplasmic reticulum] | several | - | - | -
MAN1P transport in/out via proton symport | H+ [extracellular] + D-mannose 1-phosphate [extracellular] ⇌ D-mannose 1-phosphate [cytoplasm] + H+ [cytoplasm] | several | - | - | -
Pyrophosphate transport in via proton symport | 2 H+ [extracellular] + diphosphate [extracellular] ⇌ diphosphate [cytoplasm] + 2 H+ [cytoplasm] | several | - | - | -
Choline phosphate intracellular transport | choline phosphate [extracellular] ⇌ choline phosphate [cytoplasm] | several | - | - | -
AMP transport in/out via proton symport | H+ [extracellular] + AMP [extracellular] ⇌ AMP [cytoplasm] + H+ [cytoplasm] | several | - | - | -
23cAMP transport via diffusion (extracellular to periplasm) | 2',3'-cyclic AMP [extracellular] ⇌ 2',3'-cyclic AMP [cytoplasm] | several | - | - | -
Adenosine- 2'-Monophosphate transport in via proton symport | H+ [extracellular] + adenosine 2'-phosphate [extracellular] ⇌ adenosine 2'-phosphate [cytoplasm] + H+ [cytoplasm] | several | - | - | -
alkaline phosphatase | adenosine 2'-phosphate + H2O → adenosine + phosphate | cytoplasm | 3.1.3.- | - | -
CMP transport in/out via proton symport | H+ [extracellular] + CMP [extracellular] ⇌ CMP [cytoplasm] + H+ [cytoplasm] | several | - | - | -
D-glucosamine transport via diffusion (extracellular to periplasm) | D-Glucosamine [extracellular] ⇌ D-Glucosamine [cytoplasm] | several | - | - | -
ATP:D-glucosamine 6-phosphotransferase | ATP + D-Glucosamine → ADP + alpha-D-glucosamine 6-phosphate + H+ | cytoplasm | 2.7.1.1 | YLR446W | -
2-deoxy-D-ribose transport | 2-deoxy-D-ribose [extracellular] ⇌ 2-deoxy-D-ribose [cytoplasm] | several | - | YHR096C or YHR096C | -
Dihydroxyacetone transport via facilitated diffusion | glycerone [extracellular] ⇌ glycerone [cytoplasm] | several | - | - | -
Ala-Leu transport via proton symport (extracellular to cytosol) | H+ [extracellular] + Ala-Leu [extracellular] ⇌ H+ [cytoplasm] + Ala-Leu [cytoplasm] | several | - | YKR093W or YJR152W or YJR152W or YKR093W or YJR152W or YKR093W or YKR093W | -
Ala-Leu transport via proton symport (cytosol to vacuole) | H+ [cytoplasm] + Ala-Leu [cytoplasm] ⇌ H+ [vacuole] + Ala-Leu [vacuole] | several | - | - | -
L-alanylglycine transport via proton antiport | H+ [extracellular] + Ala-Gly [extracellular] ⇌ H+ [cytoplasm] + Ala-Gly [cytoplasm] | several | - | YKR093W or YJR152W or YJR152W or YKR093W or YJR152W or YKR093W or YKR093W | -
L-alanylglycine transport via proton antiport | H+ [cytoplasm] + Ala-Gly [cytoplasm] ⇌ H+ [vacuole] + Ala-Gly [vacuole] | several | - | - | -
N-acetyl-L-glutamate transport | N-acetyl-L-glutamate [extracellular] ⇌ N-acetyl-L-glutamate [cytoplasm] | several | - | - | -
N-acetyl-L-glutamate transport | N-acetyl-L-glutamate [cytoplasm] ⇌ N-acetyl-L-glutamate [mitochondrion] | several | - | - | -
Lipoamide transport via proton symport | H+ [extracellular] + lipoamide [extracellular] ⇌ H+ [cytoplasm] + lipoamide [cytoplasm] | several | - | - | -
Hydrogen sulfide oxidation | hydrogen sulfide + 2 oxygen → H+ + sulphate | cytoplasm | - | - | -
Dihydroxy-acid dehydratase, mitochondrial | 3-methyl-2-oxobutanoate → 3-hydroxy-3-methyl-2-oxobutanoate | cytoplasm | - | - | -
Ketol-acid reductoisomerase, mitochondrial | NADPH + 2-acetyllactic acid → H+ + NADP(+) + 3-hydroxy-3-methyl-2-oxobutanoate | cytoplasm | - | - | -
Ca(2+) transport | H+ [extracellular] + Ca(2+) [extracellular] ⇌ H+ [cytoplasm] + Ca(2+) [cytoplasm] | several | - | YOL122C | -
Calcium-transporting ATPase 2 (EC 3.6.3.8) (Vacuolar Ca(2+)-ATPase) | H2O [vacuole] + Ca(2+) [cytoplasm] + ATP [vacuole] → H+ [vacuole] + phosphate [vacuole] + Ca(2+) [vacuole] + ADP [vacuole] | several | 3.6.3.8 | YGL006W or YGL006W or YGL006W or YGL006W or YGL006W | -
Calcium-transporting ATPase 2 (EC 3.6.3.8) (Golgi Ca(2+)-ATPase) | H2O [Golgi] + Ca(2+) [cytoplasm] + ATP [Golgi] → H+ [Golgi] + phosphate [Golgi] + Ca(2+) [Golgi] + ADP [Golgi] | several | 3.6.3.8 | YGL167C | -
Cu2(+) transport | H+ [extracellular] + Cu2(+) [extracellular] ⇌ H+ [cytoplasm] + Cu2(+) [cytoplasm] | several | - | YOL122C | -
Copper-transporting ATPase (EC 3.6.3.54) (Cu(2+)-ATPase) | ATP [cytoplasm] + H2O [cytoplasm] + Cu2(+) [cytoplasm] → ADP [cytoplasm] + H+ [cytoplasm] + phosphate [cytoplasm] + Cu2(+) [Golgi] | several | 3.6.3.54 | YDR270W or YDR270W | -
Mn(2+) transport | H+ [extracellular] + Mn(2+) [extracellular] ⇌ H+ [cytoplasm] + Mn(2+) [cytoplasm] | several | - | YDR508C or YDR508C or YDR508C or YDR508C or YDR508C or YDR508C or YDR508C or YDR508C or YDR508C | -
Manganese-transporting ATPase 1 (EC 3.6.3.-) | ATP [cytoplasm] + H2O [cytoplasm] + Mn(2+) [cytoplasm] ⇌ ADP [cytoplasm] + H+ [cytoplasm] + phosphate [cytoplasm] + Mn(2+) [endoplasmic reticulum] | several | 3.6.3.- | YEL031W or YEL031W | -
Zn(2+) transport | H+ [extracellular] + Zn(2+) [extracellular] ⇌ H+ [cytoplasm] + Zn(2+) [cytoplasm] | several | - | YLR130C | -
Zinc transporter YKE4 | Zn(2+) [cytoplasm] ⇌ Zn(2+) [endoplasmic reticulum] | several | - | YIL023C | -
Mg(2+) transport | H+ [extracellular] + Mg(2+) [extracellular] ⇌ H+ [cytoplasm] + Mg(2+) [cytoplasm] | several | - | YDR508C or YDR508C or YDR508C or YDR508C or YDR508C or YDR508C or YOL130W or YDR508C or YDR508C or YDR508C | -
Magnesium transporter MRS2, mitochondrial (RNA-splicing protein MRS2) | Mg(2+) [cytoplasm] ⇌ Mg(2+) [mitochondrion] | several | - | YOR334W | -
farnesyl diphosphate transport | farnesyl diphosphate [cytoplasm] ⇌ farnesyl diphosphate [lipid particle] | several | - | - | -
phosphate transport | phosphate [cytoplasm] ⇌ phosphate [Golgi] | several | - | - | -
UDP transport | UDP [cytoplasm] ⇌ UDP [Golgi] | several | - | - | -
UDP transport | UDP [cytoplasm] ⇌ UDP [nucleus] | several | - | - | -
ATP transport | ATP [cytoplasm] + ADP [vacuole] ⇌ ADP [cytoplasm] + ATP [vacuole] | several | 2.7.4.6 | - | -
hydrogen sulfide transport | hydrogen sulfide [cytoplasm] ⇌ hydrogen sulfide [mitochondrion] | several | - | - | -
ATP transport | ATP [cytoplasm] + ADP [endoplasmic reticulum membrane] ⇌ ADP [cytoplasm] + ATP [endoplasmic reticulum membrane] | several | 2.7.4.6 | - | -
UDP-D-glucose transport | UDP-D-glucose [cytoplasm] ⇌ UDP-D-glucose [endoplasmic reticulum] | several | - | - | -
arachidonate:oxygen 15-oxidoreductase | oxygen + (5Z,8Z,11Z,14Z)-eicosatetraenoate → (15S)-hydroperoxy-(5Z,8Z,11Z,13E)-eicosatetraenoate | cytoplasm | 1.13.11.33 | Fusarium_graminearum@Seq_5229 | -
R07043 | (15S)-hydroperoxy-(5Z,8Z,11Z,13E)-eicosatetraenoate → 11H-14,15-EETA | cytoplasm | 1.14.14.1 | Fusarium_graminearum@Seq_3391 or Fusarium_graminearum@Seq_3680 or Fusarium_graminearum@Seq_5208 or Fusarium_graminearum@Seq_5864 or Fusarium_graminearum@Seq_7423 or Fusarium_graminearum@Seq_8525 | -
"(2S,3S)-3-hydroxy-2-methylbutanoyl-CoA:D+ oxidoreductase" | NAD + (2S,3S)-3-hydroxy-2-methylbutanoyl-CoA ⇌ H+ + NADH + 2-methyl-3-oxobutanoyl-CoA | cytoplasm | 1.1.1.178, 1.1.1.35 | Fusarium_graminearum@Seq_13005 or Fusarium_graminearum@Seq_485 | -
3-Hydroxy-2-methylpropanoate:D+ oxidoreductase | NAD + (S)-3-hydroxy-2-methylpropanoate → H+ + NADH + (S)-Methylmalonate semialdehyde | cytoplasm | 1.1.1.31, 1.1.1.35 | Xylona_heveae@Seq_6271 or Fusarium_graminearum@Seq_12891 or Xylona_heveae@Seq_6271 | -
(S)-Methylmalonate semialdehyde:NAD+ oxidoreductase | H2O + NAD + (S)-Methylmalonate semialdehyde ⇌ 2 H+ + NADH + Methylmalonate | cytoplasm | 1.2.1.3 | YMR110C | -
(S)-Methylmalonate semialdehyde:oxygen oxidoreductase | H2O + oxygen + (S)-Methylmalonate semialdehyde → H+ + hydrogen peroxide + Methylmalonate | cytoplasm | 1.2.4.4 | Fusarium_graminearum@Seq_7445 | -
3-Hydroxypropionyl-CoA hydro-lyase | 3-hydroxypropanoyl-CoA ⇌ H2O + acryloyl-CoA | cytoplasm | 4.2.1.116, 4.2.1.17 | Fusarium_graminearum@Seq_10687 or Fusarium_graminearum@Seq_2566 or Fusarium_graminearum@Seq_3286 or Fusarium_graminearum@Seq_459 or Fusarium_graminearum@Seq_7059 or Fusarium_graminearum@Seq_7235 | -
MNXR103101 | FADH2 + acryloyl-CoA → FAD + H+ + propionyl-CoA | cytoplasm | 1.14.13.7 | Fusarium_graminearum@Seq_341 or Fusarium_graminearum@Seq_856 or Fusarium_graminearum@Seq_8307 or Fusarium_graminearum@Seq_9138 | -
"(2S,3S)-3-Hydroxy-2-methylbutanoyl-CoA hydro-liase" | (2S,3S)-3-hydroxy-2-methylbutanoyl-CoA ⇌ H2O + 2-methylbut-2-enoyl-CoA | cytoplasm | 4.2.1.17 | Fusarium_graminearum@Seq_10687 or Fusarium_graminearum@Seq_2566 or Fusarium_graminearum@Seq_3286 or Fusarium_graminearum@Seq_459 or Fusarium_graminearum@Seq_7059 or Fusarium_graminearum@Seq_7235 | -
(S)-3-Hydroxyhexadecanoyl-CoA hydro-lyase | H2O + hexadec-2-enoyl-CoA → (S)-3-hydroxypalmitoyl-CoA | cytoplasm | 4.2.1.17, 4.2.1.74 | Fusarium_graminearum@Seq_10687 or Fusarium_graminearum@Seq_2566 or Fusarium_graminearum@Seq_3286 or Fusarium_graminearum@Seq_459 or Fusarium_graminearum@Seq_7059 or Fusarium_graminearum@Seq_7235 | -
(S)-3-Hydroxytetradecanoyl-CoA hydro-lyase | H2O + trans-tetradec-2-enoyl-CoA → (S)-3-hydroxytetradecanoyl-CoA | cytoplasm | 4.2.1.17, 4.2.1.74 | Fusarium_graminearum@Seq_10687 or Fusarium_graminearum@Seq_2566 or Fusarium_graminearum@Seq_3286 or Fusarium_graminearum@Seq_459 or Fusarium_graminearum@Seq_7059 or Fusarium_graminearum@Seq_7235 | -
(S)-Hydroxydecanoyl-CoA hydro-lyase | H2O + trans-dec-2-enoyl-CoA → (R)-3-hydroxydecanoyl-CoA | cytoplasm | 4.2.1.17, 4.2.1.74 | Fusarium_graminearum@Seq_10687 or Fusarium_graminearum@Seq_2566 or Fusarium_graminearum@Seq_3286 or Fusarium_graminearum@Seq_459 or Fusarium_graminearum@Seq_7059 or Fusarium_graminearum@Seq_7235 | -
(S)-Hydroxyhexanoyl-CoA hydro-lyase | (3S)-hydroxyhexanoyl-CoA → H2O + trans-hex-2-enoyl-CoA | cytoplasm | 4.2.1.17, 4.2.1.74 | Fusarium_graminearum@Seq_10687 or Fusarium_graminearum@Seq_2566 or Fusarium_graminearum@Seq_3286 or Fusarium_graminearum@Seq_459 or Fusarium_graminearum@Seq_7059 or Fusarium_graminearum@Seq_7235 | -
chitobiose N-acetylglucosaminohydrolase | H2O + N,N'-diacetylchitobiose → 2 N-Acetyl-D-glucosamine | cytoplasm | 3.2.1.52 | Fusarium_graminearum@Seq_7892 or Fusarium_graminearum@Seq_8659 or Fusarium_graminearum@Seq_12141 or Fusarium_graminearum@Seq_9532 or Fusarium_graminearum@Seq_8002 | -
Agmatine amidinohydrolase | H2O + agmatine → putrescine + urea | cytoplasm | 3.5.3.11 | Fusarium_graminearum@Seq_747 or Fusarium_graminearum@Seq_2441 | -
putrescine excretion | putrescine [cytoplasm] → putrescine [extracellular] | several | - | YKL174C | 15668236 Closed in the default model.
putrescine transport | H+ [cytoplasm] + putrescine [extracellular] ⇌ H+ [extracellular] + putrescine [cytoplasm] | several | - | YLL028W or YOR273C | 9920864
putrescine transport | H+ [vacuole] + putrescine [cytoplasm] ⇌ H+ [cytoplasm] + putrescine [vacuole] | several | - | YLL028W or YOR273C | 11171066
Putrescine:oxygen oxidoreductase (deaminating) | H2O + oxygen + putrescine → 4-aminobutanal + ammonium + hydrogen peroxide | cytoplasm | 1.4.3.10, 1.4.3.22, 1.4.3.6 | Fusarium_graminearum@Seq_11333 or Fusarium_graminearum@Seq_312 | -
4-aminobutanal transport | 4-aminobutanal [cytoplasm] ⇌ 4-aminobutanal [mitochondrion] | several | - | - | -
4-aminobutanal:NAD+ 1-oxidoreductase; 4-aminobutyraldehyde:NAD+ oxidoreductase | 4-aminobutanal + H2O + NAD → gamma-aminobutyrate + 2 H+ + NADH | cytoplasm | 1.2.1.3 | YMR110C | -
(3R)-3-hydroxyacyl-CoA hydro-lyase | (3R)-hydroxyacyl-CoA ⇌ H2O + (2E)-enoyl CoA | cytoplasm | 4.2.1.119 | Fusarium_graminearum@Seq_8779 or Fusarium_graminearum@Seq_4607 | -
(3S)-3-hydroxyacyl-CoA hydro-lyase | H2O + (2E)-enoyl CoA → (3S)-hydroxyacyl-CoA | cytoplasm | 4.2.1.17, 4.2.1.74 | Fusarium_graminearum@Seq_10687 or Fusarium_graminearum@Seq_2566 or Fusarium_graminearum@Seq_3286 or Fusarium_graminearum@Seq_459 or Fusarium_graminearum@Seq_7059 | -
propan-2-ol:D+ oxidoreductase | NAD + propan-2-ol ⇌ H+ + NADH + acetone | cytoplasm | 1.1.1.- | Fusarium_graminearum@Seq_11122 or Fusarium_graminearum@Seq_2801 or Fusarium_graminearum@Seq_5262 | -
geranylgeranyl-diphosphate:geranylgeranyl-diphosphate geranylgeranyltransferase | 2 geranylgeranyl diphosphate → diphosphate + (1R,2R,3R)-prephytoene diphosphate | cytoplasm | 2.5.1.32, 2.5.1.99 | Fusarium_graminearum@Seq_12889 | -
prephytoene diphosphate:geranylgeranyl-diphosphate geranylgeranyltransferase | (1R,2R,3R)-prephytoene diphosphate → diphosphate + 15-cis-phytoene | cytoplasm | 2.5.1.32 | Fusarium_graminearum@Seq_12889 | -
"phenol,DPH:oxogen oxidoreductase (2-hydroxylating)" | H+ + NADPH + oxygen + phenol → H2O + NADP(+) + catechol | cytoplasm | 1.14.13.7 | Fusarium_graminearum@Seq_10776 or Fusarium_graminearum@Seq_10917 or Fusarium_graminearum@Seq_1104 or Fusarium_graminearum@Seq_11428 or Fusarium_graminearum@Seq_1757 or Fusarium_graminearum@Seq_7069 or Fusarium_graminearum@Seq_77 | -
"Catechol:oxygen 1,2-oxidoreductase(decyclizing)" | oxygen + catechol → 2 H+ + cis,cis-muconate | cytoplasm | 1.13.11.1 | Fusarium_graminearum@Seq_9318 or Fusarium_graminearum@Seq_9754 or Fusarium_graminearum@Seq_3598 | -
"2,3-dihydroxybenzoate carboxy-lyase" | H+ + 2,3-dihydroxybenzoate ⇌ CO2 + catechol | cytoplasm | 4.1.1.46 | Fusarium_graminearum@Seq_1993 | -
UDP-N-acetyl-D-glucosamine:protein-O-beta-N-acetyl-D-glucosaminyl transferase | UDP-N-acetyl-alpha-D-glucosamine + Protein serine ⇌ H+ + UDP + [Protein]-3-O-(N-acetyl-D-glucosaminyl)-L-serine | cytoplasm | 2.4.1.255 | Fusarium_graminearum@Seq_1889 | -
Oxalate carboxy-lyase | H+ + Oxalate → CO2 + formate | cytoplasm | 4.1.1.2 | Fusarium_graminearum@Seq_1406 or Fusarium_graminearum@Seq_7092 | -
testosterone:D+ 17-oxidoreductase | NAD + testosterone ⇌ H+ + NADH + androst-4-ene-3,17-dione | cytoplasm | 1.1.1.239, 1.1.1.51 | Fusarium_graminearum@Seq_9382 or Fusarium_graminearum@Seq_9757 or Fusarium_graminearum@Seq_6040 | -